Glyoxylate and dicarboxylate metabolism in Latilactobacillus curvatus
Subsystem of Latilactobacillus_curvatus_ELA214388__testmultiplegenomes.RAST.fbamodel (TheMEMOLab/SalmonMicrobialGenomeAtlas_SMGA), a genome-scale metabolic model of Latilactobacillus curvatus. It holds 4 reactions and 3 genes.
The model file names no subsystems; reactions are grouped by the subsystem or pathway that their identifiers have in BiGG, VMH, KEGG or MetaCyc, so a group may be only a fragment of its pathway.

reaction | equation | compartment | EC | gene rule | PMID
hydrogen-peroxide:hydrogen-peroxide oxidoreductase | 2 H2O + O2 → 2 H2O2 | cytosol_0 | 1.11.1.21, 1.11.1.6 | Latilactobacillus_curvatus_ELA214388__testmultiplegenomes.RAST.CDS.1522 | -
Glycerate NAD plus oxidoreductase | NAD + Glycerate ⇌ NADH + H+ + Tartronate semialdehyde | cytosol_0 | 1.1.1.60 | Latilactobacillus_curvatus_ELA214388__testmultiplegenomes.RAST.CDS.1233 | -
Glycerate NADP plus oxidoreductase | NADP + Glycerate ⇌ NADPH + H+ + Tartronate semialdehyde | cytosol_0 | 1.1.1.60 | Latilactobacillus_curvatus_ELA214388__testmultiplegenomes.RAST.CDS.1233 | -
2-Phosphoglycolate phosphohydrolase | H2O + 2-Phosphoglycolate → Phosphate + Glycolate | cytosol_0 | 3.1.3.18 | Latilactobacillus_curvatus_ELA214388__testmultiplegenomes.RAST.CDS.1665 | -